A KEGG organism pathway
Organism: Bacillus cereus ATCC 14579 (Prokaryotes > Bacteria > Bacilli > Bacillus)
The steps and any description are KEGG's general ones. This genome's genes are matched to them by orthology.

Reactions
* 3-Oxo-OPC8-CoA => OPC6-CoA. OPC6-CoA + Acetyl-CoA <=> CoA + 3-Oxo-OPC8-CoA (R07891, EC 2.3.1.16). Catalysed by acetyl-CoA acyltransferase: BC5003.
* 3-Oxo-OPC6-CoA => OPC4-CoA. OPC4-CoA + Acetyl-CoA <=> CoA + 3-Oxo-OPC6-CoA (R07895, EC 2.3.1.16). Catalysed by acetyl-CoA acyltransferase: BC5003.
* 3-Oxo-OPC4-CoA => (+)-7-Isojasmonic acid CoA. (+)-7-Isojasmonic acid CoA + Acetyl-CoA <=> CoA + 3-Oxo-OPC4-CoA (R07899, EC 2.3.1.16). Catalysed by acetyl-CoA acyltransferase: BC5003.

This pathway is alpha-Linolenic acid metabolism - Bacillus cereus ATCC 14579.
KEGG pathway bce00592
Class: Metabolism > Lipid metabolism
